Fatty acid synthesis in Listeria monocytogenes
Subsystem of Listeria_monocytogenes_SLCC_2378 (opencobra/cobratoolbox), a genome-scale metabolic model of Listeria monocytogenes. It holds 132 reactions and 8 genes.

1. 2-methylpropionyl-ACPmalonyl-[acyl-carrier-protein] C-acyltransferase (decarboxylating) (3OAS2M3)
   H+ + Malonyl-[acyl-carrier protein] + 2-methylpropionyl-ACP,isobutyryl-ACP -> acyl carrier protein + CO2 + 4-methyl-3-oxo-pentanoyl-ACP  (cytosol)
   Genes: 879088.6.peg.2236 and 879088.6.peg.2235

2. 4-methyl-3-oxo-pentanoyl-ACPNADP+ oxidoreductase (3OAR4M5)
   H+ + NADPH + 4-methyl-3-oxo-pentanoyl-ACP <-> NADP+ + 4-methyl-3-hydroxy-pentanoyl-ACP  (cytosol)
   Genes: 879088.6.peg.1415 or 879088.6.peg.1832 or 879088.6.peg.365

3. 4-methyl-3-hydroxy-pentanoyl-ACP hydro-lyase (3HAD4M5)
   4-methyl-3-hydroxy-pentanoyl-ACP -> H2O + 4-methyl-trans-pent-2-enoyl-ACP  (cytosol)
   Genes: 879088.6.peg.2532

4. 4mtpent2eACP[c][e]:nad[c]P+ oxidoreductase (A-specific) (EAR4M5)
   H+ + NADPH + 4-methyl-trans-pent-2-enoyl-ACP -> NADP+ + 4-methyl-pentanoyl-ACP  (cytosol)
   Genes: 879088.6.peg.1712

5. 4-methyl-pentanoyl-ACPmalonyl-[acyl-carrier-protein] C-acyltransferase (decarboxylating) (3OAS4M5)
   H+ + Malonyl-[acyl-carrier protein] + 4-methyl-pentanoyl-ACP -> acyl carrier protein + CO2 + 6-methyl-3-oxo-heptanoyl-ACP  (cytosol)
   Genes: 879088.6.peg.2236 and 879088.6.peg.2235

6. 6-methyl-3-oxo-heptanoyl-ACPNADP+ oxidoreductase (3OAR6M7)
   H+ + NADPH + 6-methyl-3-oxo-heptanoyl-ACP <-> NADP+ + 6-methyl-3-hydroxy-heptanoyl-ACP  (cytosol)
   Genes: 879088.6.peg.1415 or 879088.6.peg.1832 or 879088.6.peg.365

7. 6-methyl-3-hydroxy-heptanoyl-ACP hydro-lyase (3HAD6M7)
   6-methyl-3-hydroxy-heptanoyl-ACP -> H2O + 6-methyl-trans-hept-2-enoyl-ACP  (cytosol)
   Genes: 879088.6.peg.2532

8. 6mthept2eACP[c][e]:nad[c]P+ oxidoreductase (A-specific) (EAR6M7)
   H+ + NADPH + 6-methyl-trans-hept-2-enoyl-ACP -> NADP+ + 6-methyl-heptanoyl-ACP  (cytosol)
   Genes: 879088.6.peg.1712

9. 6-methyl-heptanoyl-ACPmalonyl-[acyl-carrier-protein] C-acyltransferase (decarboxylating) (3OAS6M7)
   H+ + Malonyl-[acyl-carrier protein] + 6-methyl-heptanoyl-ACP -> acyl carrier protein + CO2 + 8-methyl-3-oxo-nonanoyl-ACP  (cytosol)
   Genes: 879088.6.peg.2236 and 879088.6.peg.2235

10. 8-methyl-3-oxo-nonanoyl-ACPNADP+ oxidoreductase (3OAR8M9)
   H+ + NADPH + 8-methyl-3-oxo-nonanoyl-ACP <-> NADP+ + 8-methyl-3-hydroxy-nonanoyl-ACP  (cytosol)
   Genes: 879088.6.peg.1415 or 879088.6.peg.1832 or 879088.6.peg.365

11. 8-methyl-3-hydroxy-nonanoyl-ACP hydro-lyase (3HAD8M9)
   8-methyl-3-hydroxy-nonanoyl-ACP -> H2O + 8-methyl-trans-non-2-enoyl-ACP  (cytosol)
   Genes: 879088.6.peg.2532

12. 8mtnon2eACP[c][e]:nad[c]P+ oxidoreductase (A-specific) (EAR8M9)
   H+ + NADPH + 8-methyl-trans-non-2-enoyl-ACP -> NADP+ + 8-methyl-nonanoyl-ACP  (cytosol)
   Genes: 879088.6.peg.1712

13. 8-methyl-nonanoyl-ACPmalonyl-[acyl-carrier-protein] C-acyltransferase (decarboxylating) (3OAS8M9)
   H+ + Malonyl-[acyl-carrier protein] + 8-methyl-nonanoyl-ACP -> acyl carrier protein + CO2 + 10-methyl-3-oxo-undecanoyl-ACP  (cytosol)
   Genes: 879088.6.peg.2236 and 879088.6.peg.2235

14. 10-methyl-3-oxo-undecanoyl-ACPNADP+ oxidoreductase (3OAR10M11)
   H+ + NADPH + 10-methyl-3-oxo-undecanoyl-ACP <-> NADP+ + 10-methyl-3-hydroxy-undecanoyl-ACP  (cytosol)
   Genes: 879088.6.peg.1415 or 879088.6.peg.1832 or 879088.6.peg.365

15. 10-methyl-3-hydroxy-undecanoyl-ACP hydro-lyase (3HAD10M11)
   10-methyl-3-hydroxy-undecanoyl-ACP -> H2O + 10-methyl-trans-undec-2-enoyl-ACP  (cytosol)
   Genes: 879088.6.peg.2532

16. 10mtundec2eACP[c][e]:nad[c]P+ oxidoreductase (A-specific) (EAR10M11)
   H+ + NADPH + 10-methyl-trans-undec-2-enoyl-ACP -> NADP+ + 10-methyl-undecanoyl-ACP  (cytosol)
   Genes: 879088.6.peg.1712

17. 10-methyl-undecanoyl-ACPmalonyl-[acyl-carrier-protein] C-acyltransferase (decarboxylating) (3OAS10M11)
   H+ + Malonyl-[acyl-carrier protein] + 10-methyl-undecanoyl-ACP -> acyl carrier protein + CO2 + 12-methyl-3-oxo-tridecanoyl-ACP  (cytosol)
   Genes: 879088.6.peg.2236 and 879088.6.peg.2235

18. 12-methyl-3-oxo-tridecanoyl-ACPNADP+ oxidoreductase (3OAR12M13)
   H+ + NADPH + 12-methyl-3-oxo-tridecanoyl-ACP <-> NADP+ + 12-methyl-3-hydroxy-tridecanoyl-ACP  (cytosol)
   Genes: 879088.6.peg.1415 or 879088.6.peg.1832 or 879088.6.peg.365

19. 12-methyl-3-hydroxy-tridecanoyl-ACP hydro-lyase (3HAD12M13)
   12-methyl-3-hydroxy-tridecanoyl-ACP -> H2O + 12-methyl-trans-tridec-2-enoyl-ACP  (cytosol)
   Genes: 879088.6.peg.2532

20. 12mttritec2eACP[c][e]:nad[c]P+ oxidoreductase (A-specific) (EAR12M13)
   H+ + NADPH + 12-methyl-trans-tridec-2-enoyl-ACP -> NADP+ + 12-methyl-tridecanoyl-ACP  (cytosol)
   Genes: 879088.6.peg.1712

21. 12-methyl-tridecanoyl-ACPmalonyl-[acyl-carrier-protein] C-acyltransferase (decarboxylating) (3OAS12M13)
   H+ + Malonyl-[acyl-carrier protein] + 12-methyl-tridecanoyl-ACP -> acyl carrier protein + CO2 + 14-methyl-3-oxo-pentadecanoyl-ACP  (cytosol)
   Genes: 879088.6.peg.2236 and 879088.6.peg.2235

22. 14-methyl-3-oxo-pentadecanoyl-ACPNADP+ oxidoreductase (3OAR14M15)
   H+ + NADPH + 14-methyl-3-oxo-pentadecanoyl-ACP <-> NADP+ + 14-methyl-3-hydroxy-pentadecanoyl-ACP  (cytosol)
   Genes: 879088.6.peg.1415 or 879088.6.peg.1832 or 879088.6.peg.365

23. 14-methyl-3-hydroxy-pentadecanoyl-ACP hydro-lyase (3HAD14M15)
   14-methyl-3-hydroxy-pentadecanoyl-ACP -> H2O + 14-methyl-trans-pentadec-2-enoyl-ACP  (cytosol)
   Genes: 879088.6.peg.2532

24. 14mtpentdec2eACP[c][e]:nad[c]P+ oxidoreductase (A-specific) (EAR14M15)
   H+ + NADPH + 14-methyl-trans-pentadec-2-enoyl-ACP -> NADP+ + 14-methyl-pentadecanoyl-ACP  (cytosol)
   Genes: 879088.6.peg.1712

25. 14-methyl-trans-pentadec-2-enoyl-ACPNAD+ oxidoreductase (A-specific) (EAR14M15x)
   H+ + 14-methyl-trans-pentadec-2-enoyl-ACP + NADH -> NAD+ + 14-methyl-pentadecanoyl-ACP  (cytosol)
   Genes: 879088.6.peg.994

26. acyl-[acyl-carrier-protein] synthetase  (n-C12:0) (AACPS7), EC 6.2.1.
   acyl carrier protein + ATP + laurate -> Dodecanoyl-ACP (n-C12:0ACP) + AMP + Diphosphate  (cytosol)

27. 3-oxoacyl-[acyl-carrier-protein] synthase (n-C14:0) (3OAS140), EC 2.3.1.86
   H+ + Malonyl-[acyl-carrier protein] + Dodecanoyl-ACP (n-C12:0ACP) -> acyl carrier protein + CO2 + 3-Oxotetradecanoyl-[acyl-carrier protein]  (cytosol)
   Genes: 879088.6.peg.2236 and 879088.6.peg.2235

28. 3-oxoacyl-[acyl-carrier-protein] reductase (n-C14:0) (3OAR140), EC 1.1.1.100, 2.3.1.-, 2.3.1.85
   H+ + NADPH + 3-Oxotetradecanoyl-[acyl-carrier protein] <-> NADP+ + (R)-3-Hydroxytetradecanoyl-[acyl-carrier protein]  (cytosol)
   Genes: 879088.6.peg.1415 or 879088.6.peg.1832 or 879088.6.peg.365

29. 3-hydroxyacyl-[acyl-carrier-protein] dehydratase (n-C14:0) (3HAD140), EC 2.3.1.-, 2.3.1.85, 2.3.1.86
   (R)-3-Hydroxytetradecanoyl-[acyl-carrier protein] -> H2O + trans-Tetradec-2-enoyl-[acyl-carrier protein]  (cytosol)
   Genes: 879088.6.peg.2532

30. enoyl-[acyl-carrier-protein] reductase (NADH) (n-C14:0) (EAR140x), EC 2.3.1.-
   H+ + trans-Tetradec-2-enoyl-[acyl-carrier protein] + NADH -> Myristoyl-ACP (n-C14:0ACP) + NAD+  (cytosol)
   Genes: 879088.6.peg.994

31. 3-oxoacyl-[acyl-carrier-protein] synthase (n-C16:0) (3OAS160), EC 2.3.1.86
   H+ + Malonyl-[acyl-carrier protein] + Myristoyl-ACP (n-C14:0ACP) -> acyl carrier protein + CO2 + 3-Oxohexadecanoyl-[acyl-carrier protein]  (cytosol)
   Genes: 879088.6.peg.2236 and 879088.6.peg.2235

32. 3-oxoacyl-[acyl-carrier-protein] reductase (n-C16:0) (3OAR160), EC 1.1.1.100, 2.3.1.-, 2.3.1.85
   H+ + NADPH + 3-Oxohexadecanoyl-[acyl-carrier protein] <-> NADP+ + R-3-hydroxypalmitoyl-[acyl-carrier protein]  (cytosol)
   Genes: 879088.6.peg.1415 or 879088.6.peg.1832 or 879088.6.peg.365

33. 3-hydroxyacyl-[acyl-carrier-protein] dehydratase (n-C16:0) (3HAD160), EC 2.3.1.-, 2.3.1.85, 2.3.1.86
   R-3-hydroxypalmitoyl-[acyl-carrier protein] -> H2O + trans-Hexadec-2-enoyl-[acyl-carrier protein]  (cytosol)
   Genes: 879088.6.peg.2532

34. enoyl-[acyl-carrier-protein] reductase (NADH) (n-C16:0) (EAR160x), EC 1.3.1.9
   H+ + trans-Hexadec-2-enoyl-[acyl-carrier protein] + NADH -> Palmitoyl-ACP (n-C16:0ACP) + NAD+  (cytosol)
   Genes: 879088.6.peg.994

35. 3-oxoacyl-[acyl-carrier-protein] synthase (n-C18:0) (3OAS180), EC 2.3.1.41
   H+ + Malonyl-[acyl-carrier protein] + Palmitoyl-ACP (n-C16:0ACP) -> acyl carrier protein + CO2 + 3-Oxooctadecanoyl-[acyl-carrier protein]  (cytosol)
   Genes: 879088.6.peg.2236 and 879088.6.peg.2235

36. 3-oxoacyl-[acyl-carrier-protein] reductase (n-C18:0) (3OAR180), EC 1.1.1.100
   H+ + NADPH + 3-Oxooctadecanoyl-[acyl-carrier protein] <-> NADP+ + (R)-3-Hydroxyoctadecanoyl-[acyl-carrier protein]  (cytosol)
   Genes: 879088.6.peg.1415 or 879088.6.peg.1832 or 879088.6.peg.365

37. 3-hydroxyacyl-[acyl-carrier-protein] dehydratase (n-C18:0) (3HAD180), EC 2.3.1.-, 4.2.1.-, 4.2.1.61
   (R)-3-Hydroxyoctadecanoyl-[acyl-carrier protein] -> H2O + trans-octadec-2-enoyl-[acyl-carrier protein]  (cytosol)
   Genes: 879088.6.peg.2532

38. enoyl-[acyl-carrier-protein] reductase (NADH) (n-C18:0) (EAR180x), EC 1.3.1.9
   H+ + trans-octadec-2-enoyl-[acyl-carrier protein] + NADH -> NAD+ + Octadecanoyl-ACP (n-C18:0ACP)  (cytosol)
   Genes: 879088.6.peg.994

39. enoyl-[acyl-carrier-protein] reductase (NADPH) (n-C18:0) (EAR180y), EC 1.3.1.10
   H+ + NADPH + trans-octadec-2-enoyl-[acyl-carrier protein] -> NADP+ + Octadecanoyl-ACP (n-C18:0ACP)  (cytosol)
   Genes: 879088.6.peg.1712

40. enoyl-[acyl-carrier-protein] reductase (NADPH) (n-C16:0) (EAR160y), EC 1.3.1.10
   H+ + NADPH + trans-Hexadec-2-enoyl-[acyl-carrier protein] -> NADP+ + Palmitoyl-ACP (n-C16:0ACP)  (cytosol)
   Genes: 879088.6.peg.1712

41. 3-hydroxy-palmetoyl-ACP synthesis (KAS_HP)
   2 H+ + NADPH + Malonyl-[acyl-carrier protein] + Myristoyl-ACP (n-C14:0ACP) -> NADP+ + acyl carrier protein + R-3-hydroxypalmitoyl-[acyl-carrier protein] + CO2  (cytosol)

42. enoyl-[acyl-carrier-protein] reductase (NADPH) (n-C14:0) (EAR140y), EC 2.3.1.86
   H+ + NADPH + trans-Tetradec-2-enoyl-[acyl-carrier protein] -> NADP+ + Myristoyl-ACP (n-C14:0ACP)  (cytosol)
   Genes: 879088.6.peg.1712

43. 12-methyl-trans-tridec-2-enoyl-ACPNAD+ oxidoreductase (A-specific) (EAR12M13x)
   H+ + 12-methyl-trans-tridec-2-enoyl-ACP + NADH -> 12-methyl-tridecanoyl-ACP + NAD+  (cytosol)
   Genes: 879088.6.peg.994

44. 10-methyl-trans-undec-2-enoyl-ACPNAD+ oxidoreductase (A-specific) (EAR10M11x)
   H+ + 10-methyl-trans-undec-2-enoyl-ACP + NADH -> 10-methyl-undecanoyl-ACP + NAD+  (cytosol)
   Genes: 879088.6.peg.994

45. 8-methyl-trans-non-2-enoyl-ACPNAD+ oxidoreductase (A-specific) (EAR8M9x)
   H+ + 8-methyl-trans-non-2-enoyl-ACP + NADH -> 8-methyl-nonanoyl-ACP + NAD+  (cytosol)
   Genes: 879088.6.peg.994

46. 6-methyl-trans-hept-2-enoyl-ACPNAD+ oxidoreductase (A-specific) (EAR6M7x)
   H+ + 6-methyl-trans-hept-2-enoyl-ACP + NADH -> 6-methyl-heptanoyl-ACP + NAD+  (cytosol)
   Genes: 879088.6.peg.994

47. 4-methyl-trans-pent-2-enoyl-ACPNAD+ oxidoreductase (A-specific) (EAR4M5x)
   H+ + 4-methyl-trans-pent-2-enoyl-ACP + NADH -> 4-methyl-pentanoyl-ACP + NAD+  (cytosol)
   Genes: 879088.6.peg.994

48. 3-methylbutanoyl-ACPmalonyl-[acyl-carrier-protein] C-acyltransferase (decarboxylating) (3OAS3M4)
   H+ + Malonyl-[acyl-carrier protein] + 3-methylbutanoyl-ACP,isovaleryl-ACP -> acyl carrier protein + CO2 + 5-methyl-3-oxo-hexanoyl-ACP  (cytosol)
   Genes: 879088.6.peg.2236 and 879088.6.peg.2235

49. 5-methyl-3-oxo-hexanoyl-ACPNADP+ oxidoreductase (3OAR5M6)
   H+ + NADPH + 5-methyl-3-oxo-hexanoyl-ACP <-> NADP+ + 5-methyl-3-hydroxy-hexanoyl-ACP  (cytosol)
   Genes: 879088.6.peg.1415 or 879088.6.peg.1832 or 879088.6.peg.365

50. 5-methyl-3-hydroxy-hexanoyl-ACP hydro-lyase (3HAD5M6)
   5-methyl-3-hydroxy-hexanoyl-ACP -> H2O + 5-methyl-trans-hex-2-enoyl-ACP  (cytosol)
   Genes: 879088.6.peg.2532

51. 5mthex2eACP[c][e]:nad[c]P+ oxidoreductase (A-specific) (EAR5M6)
   H+ + NADPH + 5-methyl-trans-hex-2-enoyl-ACP -> NADP+ + 5-methyl-hexanoyl-ACP  (cytosol)
   Genes: 879088.6.peg.1712

52. 5-methyl-hexanoyl-ACPmalonyl-[acyl-carrier-protein] C-acyltransferase (decarboxylating) (3OAS5M6)
   H+ + Malonyl-[acyl-carrier protein] + 5-methyl-hexanoyl-ACP -> acyl carrier protein + CO2 + 7-methyl-3-oxo-octanoyl-ACP  (cytosol)
   Genes: 879088.6.peg.2236 and 879088.6.peg.2235

53. 7-methyl-3-oxo-octanoyl-ACPNADP+ oxidoreductase (3OAR7M8)
   H+ + NADPH + 7-methyl-3-oxo-octanoyl-ACP <-> NADP+ + 7-methyl-3-hydroxy-octanoyl-ACP  (cytosol)
   Genes: 879088.6.peg.1415 or 879088.6.peg.1832 or 879088.6.peg.365

54. 7-methyl-3-hydroxy-octanoyl-ACP hydro-lyase (3HAD7M8)
   7-methyl-3-hydroxy-octanoyl-ACP -> H2O + 7-methyl-trans-oct-2-enoyl-ACP  (cytosol)
   Genes: 879088.6.peg.2532

55. 7mtoct2eACP[c][e]:nad[c]P+ oxidoreductase (A-specific) (EAR7M8)
   H+ + NADPH + 7-methyl-trans-oct-2-enoyl-ACP -> NADP+ + 7-methyl-octanoyl-ACP  (cytosol)
   Genes: 879088.6.peg.1712

56. 7-methyl-octanoyl-ACPmalonyl-[acyl-carrier-protein] C-acyltransferase (decarboxylating) (3OAS7M8)
   H+ + Malonyl-[acyl-carrier protein] + 7-methyl-octanoyl-ACP -> acyl carrier protein + CO2 + 9-methyl-3-oxo-decanoyl-ACP  (cytosol)
   Genes: 879088.6.peg.2236 and 879088.6.peg.2235

57. 9-methyl-3-oxo-decanoyl-ACPNADP+ oxidoreductase (3OAR9M10)
   H+ + NADPH + 9-methyl-3-oxo-decanoyl-ACP <-> NADP+ + 9-methyl-3-hydroxy-decanoyl-ACP  (cytosol)
   Genes: 879088.6.peg.1415 or 879088.6.peg.1832 or 879088.6.peg.365

58. 9-methyl-3-hydroxy-decanoyl-ACP hydro-lyase (3HAD9M10)
   9-methyl-3-hydroxy-decanoyl-ACP -> H2O + 9-methyl-trans-dec-2-enoyl-ACP  (cytosol)
   Genes: 879088.6.peg.2532

59. 9mtdec2eACP[c][e]:nad[c]P+ oxidoreductase (A-specific (EAR9M10)
   H+ + NADPH + 9-methyl-trans-dec-2-enoyl-ACP -> NADP+ + 9-methyl-decanoyl-ACP  (cytosol)
   Genes: 879088.6.peg.1712

60. 9-methyl-decanoyl-ACPmalonyl-[acyl-carrier-protein] C-acyltransferase (decarboxylating) (3OAS9M10)
   H+ + Malonyl-[acyl-carrier protein] + 9-methyl-decanoyl-ACP -> acyl carrier protein + CO2 + 11-methyl-3-oxo-dodecanoyl-ACP  (cytosol)
   Genes: 879088.6.peg.2236 and 879088.6.peg.2235

61. 11-methyl-3-oxo-dodecanoyl-ACPNADP+ oxidoreductase (3OAR11M12)
   H+ + NADPH + 11-methyl-3-oxo-dodecanoyl-ACP <-> NADP+ + 11-methyl-3-hydroxy-dodecanoyl-ACP  (cytosol)
   Genes: 879088.6.peg.1415 or 879088.6.peg.1832 or 879088.6.peg.365

62. 11-methyl-3-hydroxy-dodecanoyl-ACP hydro-lyase (3HAD11M12)
   11-methyl-3-hydroxy-dodecanoyl-ACP -> H2O + 11-methyl-trans-dodec-2-enoyl-ACP  (cytosol)
   Genes: 879088.6.peg.2532

63. 11mtddec2eACP[c][e]:nad[c]P+ oxidoreductase (A-specific) (EAR11M12)
   H+ + NADPH + 11-methyl-trans-dodec-2-enoyl-ACP -> NADP+ + 11-methyl-dodecanoyl-ACP  (cytosol)
   Genes: 879088.6.peg.1712

64. 11-methyl-dodecanoyl-ACPmalonyl-[acyl-carrier-protein] C-acyltransferase (decarboxylating) (3OAS11M12)
   H+ + Malonyl-[acyl-carrier protein] + 11-methyl-dodecanoyl-ACP -> acyl carrier protein + CO2 + 13-methyl-3-oxo-tetra-decanoyl-ACP  (cytosol)
   Genes: 879088.6.peg.2236 and 879088.6.peg.2235

65. 13-methyl-3-oxo-tetra-decanoyl-ACPNADP+ oxidoreductase (3OAR13M14)
   H+ + NADPH + 13-methyl-3-oxo-tetra-decanoyl-ACP <-> NADP+ + 13-methyl-3-hydroxy-tetra-decanoyl-ACP  (cytosol)
   Genes: 879088.6.peg.1415 or 879088.6.peg.1832 or 879088.6.peg.365

66. 13-methyl-3-hydroxy-tetra-decanoyl-ACP hydro-lyase (3HAD13M14)
   13-methyl-3-hydroxy-tetra-decanoyl-ACP -> H2O + 13-methyl-trans-tetra-dec-2-enoyl-ACP  (cytosol)
   Genes: 879088.6.peg.2532

67. 13mtmrs2eACP[c][e]:nad[c]P+ oxidoreductase (A-specific) (EAR13M14)
   H+ + NADPH + 13-methyl-trans-tetra-dec-2-enoyl-ACP -> NADP+ + 13-methyl-tetra-decanoyl-ACP  (cytosol)
   Genes: 879088.6.peg.1712

68. 13-methyl-tetra-decanoyl-ACPmalonyl-[acyl-carrier-protein] C-acyltransferase (decarboxylating) (3OAS13M14)
   H+ + Malonyl-[acyl-carrier protein] + 13-methyl-tetra-decanoyl-ACP -> acyl carrier protein + CO2 + 15-methyl-3-oxo-hexa-decanoyl-ACP  (cytosol)
   Genes: 879088.6.peg.2236 and 879088.6.peg.2235

69. 15-methyl-3-oxo-hexa-decanoyl-ACPNADP+ oxidoreductase (3OAR15M16)
   H+ + NADPH + 15-methyl-3-oxo-hexa-decanoyl-ACP <-> NADP+ + 15-methyl-3-hydroxy-hexa-decanoyl-ACP  (cytosol)
   Genes: 879088.6.peg.1415 or 879088.6.peg.1832 or 879088.6.peg.365

70. 15-methyl-3-hydroxy-hexa-decanoyl-ACP hydro-lyase (3HAD15M16)
   15-methyl-3-hydroxy-hexa-decanoyl-ACP -> H2O + 15-methyl-trans-hexa-dec-2-enoyl-ACP  (cytosol)
   Genes: 879088.6.peg.2532

71. 15mtpalm2eACP[c][e]:nad[c]P+ oxidoreductase (A-specific) (EAR15M16)
   H+ + NADPH + 15-methyl-trans-hexa-dec-2-enoyl-ACP -> NADP+ + 15-methyl-hexa-decanoyl-ACP  (cytosol)
   Genes: 879088.6.peg.1712

72. 15-methyl-trans-hexa-dec-2-enoyl-ACPNAD+ oxidoreductase (A-specific) (EAR15M16x)
   H+ + 15-methyl-trans-hexa-dec-2-enoyl-ACP + NADH -> NAD+ + 15-methyl-hexa-decanoyl-ACP  (cytosol)
   Genes: 879088.6.peg.994

73. 13-methyl-trans-tetra-dec-2-enoyl-ACPNAD+ oxidoreductase (A-specific) (EAR13M14x)
   H+ + 13-methyl-trans-tetra-dec-2-enoyl-ACP + NADH -> 13-methyl-tetra-decanoyl-ACP + NAD+  (cytosol)
   Genes: 879088.6.peg.994

74. 11-methyl-trans-dodec-2-enoyl-ACPNAD+ oxidoreductase (A-specific) (EAR11M12x)
   H+ + 11-methyl-trans-dodec-2-enoyl-ACP + NADH -> 11-methyl-dodecanoyl-ACP + NAD+  (cytosol)
   Genes: 879088.6.peg.994

75. 9-methyl-trans-dec-2-enoyl-ACPNAD+ oxidoreductase (A-specific) (EAR9M10x)
   H+ + 9-methyl-trans-dec-2-enoyl-ACP + NADH -> 9-methyl-decanoyl-ACP + NAD+  (cytosol)
   Genes: 879088.6.peg.994

76. 7-methyl-trans-oct-2-enoyl-ACPNAD+ oxidoreductase (A-specific) (EAR7M8x)
   H+ + 7-methyl-trans-oct-2-enoyl-ACP + NADH -> 7-methyl-octanoyl-ACP + NAD+  (cytosol)
   Genes: 879088.6.peg.994

77. 5-methyl-trans-hex-2-enoyl-ACPNAD+ oxidoreductase (A-specific) (EAR5M6x)
   H+ + 5-methyl-trans-hex-2-enoyl-ACP + NADH -> 5-methyl-hexanoyl-ACP + NAD+  (cytosol)
   Genes: 879088.6.peg.994

78. 4-methyl-3-oxo-hexanoyl-ACPmalonyl-[acyl-carrier-protein] C-acyltransferase (decarboxylating) (3OAS4M3O6)
   H+ + 2-methylbutanoyl-ACP,2-methylbutyryl-ACP + Malonyl-[acyl-carrier protein] -> acyl carrier protein + CO2 + 4-methyl-3-oxo-hexanoyl-ACP  (cytosol)
   Genes: 879088.6.peg.2236 and 879088.6.peg.2235

79. 4-methyl-3-oxo-hexanoyl-ACPNADP+ oxidoreductase (3OAR4M6)
   H+ + NADPH + 4-methyl-3-oxo-hexanoyl-ACP <-> NADP+ + 4-methyl-3-hydroxy-hexanoyl-ACP  (cytosol)
   Genes: 879088.6.peg.1415 or 879088.6.peg.1832 or 879088.6.peg.365

80. 4-methyl-3-hydroxy-hexanoyl-ACP hydro-lyase (3HAD4M6)
   4-methyl-3-hydroxy-hexanoyl-ACP -> H2O + 4-methyl-trans-hex-2-enoyl-ACP  (cytosol)
   Genes: 879088.6.peg.2532

81. 4mthex2eACP[c][e]:nad[c]P+ oxidoreductase (A-specific) (EAR4M6)
   H+ + NADPH + 4-methyl-trans-hex-2-enoyl-ACP -> NADP+ + 4-methyl-hexanoyl-ACP  (cytosol)
   Genes: 879088.6.peg.1712

82. 4-methyl-hexanoyl-ACPmalonyl-[acyl-carrier-protein] C-acyltransferase (decarboxylating) (3OAS4M6)
   H+ + Malonyl-[acyl-carrier protein] + 4-methyl-hexanoyl-ACP -> acyl carrier protein + CO2 + 6-methyl-3-oxo-octanoyl-ACP  (cytosol)
   Genes: 879088.6.peg.2236 and 879088.6.peg.2235

83. 6-methyl-3-oxo-octanoyl-ACPNADP+ oxidoreductase (3OAR6M8)
   H+ + NADPH + 6-methyl-3-oxo-octanoyl-ACP <-> NADP+ + 6-methyl-3-hydroxy-octanoyl-ACP  (cytosol)
   Genes: 879088.6.peg.1415 or 879088.6.peg.1832 or 879088.6.peg.365

84. 6-methyl-3-hydroxy-octanoyl-ACP hydro-lyase (3HAD6M8)
   6-methyl-3-hydroxy-octanoyl-ACP -> H2O + 6-methyl-trans-oct-2-enoyl-ACP  (cytosol)
   Genes: 879088.6.peg.2532

85. 6mtoct2eACP[c][e]:nad[c]P+ oxidoreductase (A-specific) (EAR6M8)
   H+ + NADPH + 6-methyl-trans-oct-2-enoyl-ACP -> NADP+ + 6-methyl-octanoyl-ACP  (cytosol)
   Genes: 879088.6.peg.1712

86. 6-methyl-octanoyl-ACPmalonyl-[acyl-carrier-protein] C-acyltransferase (decarboxylating) (3OAS6M8)
   H+ + Malonyl-[acyl-carrier protein] + 6-methyl-octanoyl-ACP -> acyl carrier protein + CO2 + 8-methyl-3-oxo-decanoyl-ACP  (cytosol)
   Genes: 879088.6.peg.2236 and 879088.6.peg.2235

87. 8-methyl-3-oxo-decanoyl-ACPNADP+ oxidoreductase (3OAR8M10)
   H+ + NADPH + 8-methyl-3-oxo-decanoyl-ACP <-> NADP+ + 8-methyl-3-hydroxy-decanoyl-ACP  (cytosol)
   Genes: 879088.6.peg.1415 or 879088.6.peg.1832 or 879088.6.peg.365

88. 8-methyl-3-hydroxy-decanoyl-ACP hydro-lyase (3HAD8M10)
   8-methyl-3-hydroxy-decanoyl-ACP -> H2O + 8-methyl-trans-dec-2-enoyl-ACP  (cytosol)
   Genes: 879088.6.peg.2532

89. 8mtdec2eACP[c][e]:nad[c]P+ oxidoreductase (A-specific) (EAR8M10)
   H+ + NADPH + 8-methyl-trans-dec-2-enoyl-ACP -> NADP+ + 8-methyl-decanoyl-ACP  (cytosol)
   Genes: 879088.6.peg.1712

90. 8-methyl-decanoyl-ACPmalonyl-[acyl-carrier-protein] C-acyltransferase (decarboxylating) (3OAS8M10)
   H+ + Malonyl-[acyl-carrier protein] + 8-methyl-decanoyl-ACP -> acyl carrier protein + CO2 + 10-methyl-3-oxo-dodecanoyl-ACP  (cytosol)
   Genes: 879088.6.peg.2236 and 879088.6.peg.2235

91. 10-methyl-3-oxo-dodecanoyl-ACPNADP+ oxidoreductase (3OAR10M12)
   H+ + NADPH + 10-methyl-3-oxo-dodecanoyl-ACP <-> NADP+ + 10-methyl-3-hydroxy-dodecanoyl-ACP  (cytosol)
   Genes: 879088.6.peg.1415 or 879088.6.peg.1832 or 879088.6.peg.365

92. 10-methyl-3-hydroxy-dodecanoyl-ACP hydro-lyase (3HAD10M12)
   10-methyl-3-hydroxy-dodecanoyl-ACP -> H2O + 10-methyl-trans-dodec-2-enoyl-ACP  (cytosol)
   Genes: 879088.6.peg.2532

93. 10mtddec2eACP[c][e]:nad[c]P+ oxidoreductase (A-specific) (EAR10M12)
   H+ + NADPH + 10-methyl-trans-dodec-2-enoyl-ACP -> NADP+ + 10-methyl-dodecanoyl-ACP  (cytosol)
   Genes: 879088.6.peg.1712

94. 10-methyl-dodecanoyl-ACPmalonyl-[acyl-carrier-protein] C-acyltransferase (decarboxylating) (3OAS10M12)
   H+ + Malonyl-[acyl-carrier protein] + 10-methyl-dodecanoyl-ACP -> acyl carrier protein + CO2 + 12-methyl-3-oxo-tetra-decanoyl-ACP  (cytosol)
   Genes: 879088.6.peg.2236 and 879088.6.peg.2235

95. 12-methyl-3-oxo-tetra-decanoyl-ACPNADP+ oxidoreductase (3OAR12M14)
   H+ + NADPH + 12-methyl-3-oxo-tetra-decanoyl-ACP <-> NADP+ + 12-methyl-3-hydroxy-tetra-decanoyl-ACP  (cytosol)
   Genes: 879088.6.peg.1415 or 879088.6.peg.1832 or 879088.6.peg.365

96. 12-methyl-3-hydroxy-tetra-decanoyl-ACP hydro-lyase (3HAD12M14)
   12-methyl-3-hydroxy-tetra-decanoyl-ACP -> H2O + 12-methyl-trans-tetra-dec-2-enoyl-ACP  (cytosol)
   Genes: 879088.6.peg.2532

97. 12mtmrs2eACP[c][e]:nad[c]P+ oxidoreductase (A-specific) (EAR12M14)
   H+ + NADPH + 12-methyl-trans-tetra-dec-2-enoyl-ACP -> NADP+ + 12-methyl-tetra-decanoyl-ACP  (cytosol)
   Genes: 879088.6.peg.1712

98. 12-methyl-tetra-decanoyl-ACPmalonyl-[acyl-carrier-protein] C-acyltransferase (decarboxylating) (3OAS12M14)
   H+ + Malonyl-[acyl-carrier protein] + 12-methyl-tetra-decanoyl-ACP -> acyl carrier protein + CO2 + 14-methyl-3-oxo-hexa-decanoyl-ACP  (cytosol)
   Genes: 879088.6.peg.2236 and 879088.6.peg.2235

99. 14-methyl-3-oxo-hexa-decanoyl-ACPNADP+ oxidoreductase (3OAR14M16)
   H+ + NADPH + 14-methyl-3-oxo-hexa-decanoyl-ACP <-> NADP+ + 14-methyl-3-hydroxy-hexa-decanoyl-ACP  (cytosol)
   Genes: 879088.6.peg.1415 or 879088.6.peg.1832 or 879088.6.peg.365

100. 14-methyl-3-hydroxy-hexa-decanoyl-ACP hydro-lyase (3HAD14M16)
   14-methyl-3-hydroxy-hexa-decanoyl-ACP -> H2O + 14-methyl-trans-hexa-dec-2-enoyl-ACP  (cytosol)
   Genes: 879088.6.peg.2532

101. 14mtpalm2eACP[c][e]:nad[c]P+ oxidoreductase (A-specific) (EAR14M16)
   H+ + NADPH + 14-methyl-trans-hexa-dec-2-enoyl-ACP -> NADP+ + 14-methyl-hexa-decanoyl-ACP  (cytosol)
   Genes: 879088.6.peg.1712

102. 14-methyl-trans-hexa-dec-2-enoyl-ACPNAD+ oxidoreductase (A-specific) (EAR14M16x)
   H+ + 14-methyl-trans-hexa-dec-2-enoyl-ACP + NADH -> NAD+ + 14-methyl-hexa-decanoyl-ACP  (cytosol)
   Genes: 879088.6.peg.994

103. 12-methyl-trans-tetra-dec-2-enoyl-ACPNAD+ oxidoreductase (A-specific) (EAR12M14x)
   H+ + 12-methyl-trans-tetra-dec-2-enoyl-ACP + NADH -> 12-methyl-tetra-decanoyl-ACP + NAD+  (cytosol)
   Genes: 879088.6.peg.994

104. 10-methyl-trans-dodec-2-enoyl-ACPNAD+ oxidoreductase (A-specific) (EAR10M12x)
   H+ + 10-methyl-trans-dodec-2-enoyl-ACP + NADH -> 10-methyl-dodecanoyl-ACP + NAD+  (cytosol)
   Genes: 879088.6.peg.994

105. 8-methyl-trans-dec-2-enoyl-ACPNAD+ oxidoreductase (A-specific) (EAR8M10x)
   H+ + 8-methyl-trans-dec-2-enoyl-ACP + NADH -> 8-methyl-decanoyl-ACP + NAD+  (cytosol)
   Genes: 879088.6.peg.994

106. 6-methyl-trans-oct-2-enoyl-ACPNAD+ oxidoreductase (A-specific) (EAR6M8x)
   H+ + 6-methyl-trans-oct-2-enoyl-ACP + NADH -> 6-methyl-octanoyl-ACP + NAD+  (cytosol)
   Genes: 879088.6.peg.994

107. 4-methyl-trans-hex-2-enoyl-ACPNAD+ oxidoreductase (A-specific) (EAR4M6x)
   H+ + 4-methyl-trans-hex-2-enoyl-ACP + NADH -> 4-methyl-hexanoyl-ACP + NAD+  (cytosol)
   Genes: 879088.6.peg.994

108. beta-ketoacyl-ACP synthase (KAS14), EC 2.3.1.-, 2.3.1.179, 2.3.1.180
   H+ + Malonyl-[acyl-carrier protein] + Acetyl-ACP -> acyl carrier protein + CO2 + Acetoacetyl-ACP  (cytosol)
   Genes: 879088.6.peg.2236 and 879088.6.peg.2235

109. 3-oxoacyl-[acyl-carrier-protein] reductase (n-C4:0) (3OAR40), EC 1.1.1.100
   H+ + NADPH + Acetoacetyl-ACP <-> NADP+ + (3R)-3-Hydroxyacyl-[acyl-carrier protein]  (cytosol)
   Genes: 879088.6.peg.1415 or 879088.6.peg.1832 or 879088.6.peg.365

110. 3-hydroxyacyl-[acyl-carrier-protein] dehydratase (n-C4:0) (3HAD40), EC 4.2.1.58
   (3R)-3-Hydroxyacyl-[acyl-carrier protein] -> H2O + But-2-enoyl-[acyl-carrier protein]  (cytosol)
   Genes: 879088.6.peg.2532

111. enoyl-[acyl-carrier-protein] reductase (NADH) (n-C4:0) (EAR40x), EC 2.3.1.-
   H+ + But-2-enoyl-[acyl-carrier protein] + NADH -> Butyryl-ACP (n-C4:0ACP) + NAD+  (cytosol)
   Genes: 879088.6.peg.994

112. 3-oxoacyl-[acyl-carrier-protein] synthase (n-C6:0) (3OAS60), EC 2.3.1.86
   H+ + Malonyl-[acyl-carrier protein] + Butyryl-ACP (n-C4:0ACP) -> acyl carrier protein + CO2 + 3-Oxohexanoyl-[acyl-carrier protein]  (cytosol)
   Genes: 879088.6.peg.2236 and 879088.6.peg.2235

113. 3-oxoacyl-[acyl-carrier-protein] reductase (n-C6:0) (3OAR60), EC 1.1.1.100, 2.3.1.-, 2.3.1.85
   H+ + NADPH + 3-Oxohexanoyl-[acyl-carrier protein] <-> NADP+ + (R)-3-Hydroxyhexanoyl-[acyl-carrier protein]  (cytosol)
   Genes: 879088.6.peg.1415 or 879088.6.peg.1832 or 879088.6.peg.365

114. 3-hydroxyacyl-[acyl-carrier-protein] dehydratase (n-C6:0) (3HAD60), EC 2.3.1.-, 2.3.1.85, 2.3.1.86
   (R)-3-Hydroxyhexanoyl-[acyl-carrier protein] -> H2O + trans-Hex-2-enoyl-[acyl-carrier protein]  (cytosol)
   Genes: 879088.6.peg.2532

115. enoyl-[acyl-carrier-protein] reductase (NADH) (n-C6:0) (EAR60x), EC 2.3.1.-
   H+ + trans-Hex-2-enoyl-[acyl-carrier protein] + NADH -> Hexanoyl-ACP (n-C6:0ACP) + NAD+  (cytosol)
   Genes: 879088.6.peg.994

116. 3-oxoacyl-[acyl-carrier-protein] synthase (n-C8:0) (3OAS80), EC 2.3.1.86
   H+ + Malonyl-[acyl-carrier protein] + Hexanoyl-ACP (n-C6:0ACP) -> acyl carrier protein + CO2 + 3-Oxooctanoyl-[acyl-carrier protein]  (cytosol)
   Genes: 879088.6.peg.2236 and 879088.6.peg.2235

117. 3-oxoacyl-[acyl-carrier-protein] reductase (n-C8:0) (3OAR80), EC 1.1.1.100, 2.3.1.-, 2.3.1.85
   H+ + NADPH + 3-Oxooctanoyl-[acyl-carrier protein] <-> NADP+ + (R)-3-Hydroxyoctanoyl-[acyl-carrier protein]  (cytosol)
   Genes: 879088.6.peg.1415 or 879088.6.peg.1832 or 879088.6.peg.365

118. 3-hydroxyacyl-[acyl-carrier-protein] dehydratase (n-C8:0) (3HAD80), EC 2.3.1.-, 2.3.1.85, 2.3.1.86
   (R)-3-Hydroxyoctanoyl-[acyl-carrier protein] -> H2O + trans-Oct-2-enoyl-[acyl-carrier protein]  (cytosol)
   Genes: 879088.6.peg.2532

119. enoyl-[acyl-carrier-protein] reductase (NADH) (n-C8:0) (EAR80x), EC 2.3.1.-
   H+ + trans-Oct-2-enoyl-[acyl-carrier protein] + NADH -> Octanoyl-ACP (n-C8:0ACP) + NAD+  (cytosol)
   Genes: 879088.6.peg.994

120. 3-oxoacyl-[acyl-carrier-protein] synthase (n-C10:0) (3OAS100), EC 2.3.1.86
   H+ + Malonyl-[acyl-carrier protein] + Octanoyl-ACP (n-C8:0ACP) -> acyl carrier protein + CO2 + 3-Oxodecanoyl-[acyl-carrier protein]  (cytosol)
   Genes: 879088.6.peg.2236 and 879088.6.peg.2235

121. 3-oxoacyl-[acyl-carrier-protein] reductase (n-C10:0) (3OAR100), EC 1.1.1.100, 2.3.1.-, 2.3.1.85
   H+ + NADPH + 3-Oxodecanoyl-[acyl-carrier protein] <-> NADP+ + (R)-3-Hydroxydecanoyl-[acyl-carrier protein]  (cytosol)
   Genes: 879088.6.peg.1415 or 879088.6.peg.1832 or 879088.6.peg.365

122. 3-hydroxyacyl-[acyl-carrier-protein] dehydratase (n-C10:0) (3HAD100), EC 2.3.1.-, 2.3.1.85, 2.3.1.86
   (R)-3-Hydroxydecanoyl-[acyl-carrier protein] -> H2O + trans-Dec-2-enoyl-[acyl-carrier protein]  (cytosol)
   Genes: 879088.6.peg.2532

123. enoyl-[acyl-carrier-protein] reductase (NADH) (n-C10:0) (EAR100x), EC 2.3.1.-
   H+ + trans-Dec-2-enoyl-[acyl-carrier protein] + NADH -> Decanoyl-ACP (n-C10:0ACP) + NAD+  (cytosol)
   Genes: 879088.6.peg.994

124. 3-oxoacyl-[acyl-carrier-protein] synthase (n-C12:0) (3OAS120), EC 2.3.1.86
   H+ + Malonyl-[acyl-carrier protein] + Decanoyl-ACP (n-C10:0ACP) -> acyl carrier protein + CO2 + 3-Oxododecanoyl-[acyl-carrier protein]  (cytosol)
   Genes: 879088.6.peg.2236 and 879088.6.peg.2235

125. 3-oxoacyl-[acyl-carrier-protein] reductase (n-C12:0) (3OAR120), EC 1.1.1.100, 2.3.1.-, 2.3.1.85
   H+ + NADPH + 3-Oxododecanoyl-[acyl-carrier protein] <-> NADP+ + (R)-3-Hydroxydodecanoyl-[acyl-carrier protein]  (cytosol)
   Genes: 879088.6.peg.1415 or 879088.6.peg.1832 or 879088.6.peg.365

126. 3-hydroxyacyl-[acyl-carrier-protein] dehydratase (n-C12:0) (3HAD120), EC 2.3.1.-, 2.3.1.85, 2.3.1.86
   (R)-3-Hydroxydodecanoyl-[acyl-carrier protein] -> H2O + trans-Dodec-2-enoyl-[acyl-carrier protein]  (cytosol)
   Genes: 879088.6.peg.2532

127. enoyl-[acyl-carrier-protein] reductase (NADH) (n-C12:0) (EAR120x), EC 2.3.1.-
   H+ + trans-Dodec-2-enoyl-[acyl-carrier protein] + NADH -> Dodecanoyl-ACP (n-C12:0ACP) + NAD+  (cytosol)
   Genes: 879088.6.peg.994

128. enoyl-[acyl-carrier-protein] reductase (NADPH) (n-C12:0) (EAR120y), EC 2.3.1.86
   H+ + NADPH + trans-Dodec-2-enoyl-[acyl-carrier protein] -> NADP+ + Dodecanoyl-ACP (n-C12:0ACP)  (cytosol)
   Genes: 879088.6.peg.1712

129. enoyl-[acyl-carrier-protein] reductase (NADPH) (n-C10:0) (EAR100y), EC 2.3.1.86
   H+ + NADPH + trans-Dec-2-enoyl-[acyl-carrier protein] -> NADP+ + Decanoyl-ACP (n-C10:0ACP)  (cytosol)
   Genes: 879088.6.peg.1712

130. enoyl-[acyl-carrier-protein] reductase (NADPH) (n-C8:0) (EAR80y), EC 2.3.1.86
   H+ + NADPH + trans-Oct-2-enoyl-[acyl-carrier protein] -> NADP+ + Octanoyl-ACP (n-C8:0ACP)  (cytosol)
   Genes: 879088.6.peg.1712

131. enoyl-[acyl-carrier-protein] reductase (NADPH) (n-C6:0) (EAR60y), EC 2.3.1.86
   H+ + NADPH + trans-Hex-2-enoyl-[acyl-carrier protein] -> NADP+ + Hexanoyl-ACP (n-C6:0ACP)  (cytosol)
   Genes: 879088.6.peg.1712

132. enoyl-[acyl-carrier-protein] reductase (NADPH) (n-C4:0) (EAR40y), EC 2.3.1.86
   H+ + NADPH + But-2-enoyl-[acyl-carrier protein] -> NADP+ + Butyryl-ACP (n-C4:0ACP)  (cytosol)
   Genes: 879088.6.peg.1712

Genes: 879088.6.peg.2532, 879088.6.peg.1415, 879088.6.peg.1832, 879088.6.peg.365, 879088.6.peg.2236, 879088.6.peg.2235, 879088.6.peg.994, 879088.6.peg.1712